# Cardiolipin Biosynthesis CL(16:1(9Z)/18:0/18:1(9Z)/16:1(9Z)) (SMP0027616, PW028493)

Organism: Homo sapiens
Category: Metabolic

## Description
Cardiolipin (CL) is an important component of the inner mitochondrial membrane where it constitutes about 20% of the total lipid composition. It is essential for the optimal function of numerous enzymes that are involved in mitochondrial energy metabolism. (Wikipedia) Cardiolipin biosynthesis occurs mainly in the mitochondria, but there also exists an alternative synthesis route for CDP-diacylglycerol that takes place in the endoplasmic reticulum. This second route may supplement this pathway. All membrane-localized enzymes are coloured dark green in the image. First, dihydroxyacetone phosphate (or glycerone phosphate) from glycolysis is used by the cytosolic enzyme glycerol-3-phosphate dehydrogenase [NAD(+)] to synthesize sn-glycerol 3-phosphate. Second, the mitochondrial outer membrane enzyme glycerol-3-phosphate acyltransferase esterifies an acyl-group to the sn-1 position of sn-glycerol 3-phosphate to form 1-acyl-sn-glycerol 3-phosphate (lysophosphatidic acid or LPA). Third, the enzyme 1-acyl-sn-glycerol-3-phosphate acyltransferase converts LPA into phosphatidic acid (PA or 1,2-diacyl-sn-glycerol 3-phosphate) by esterifying an acyl-group to the sn-2 position of the glycerol backbone. PA is then transferred to the inner mitochondrial membrane to continue cardiolipin synthesis. Fourth, magnesium-dependent phosphatidate cytidylyltransferase catalyzes the conversion of PA into CDP-diacylglycerol. Fifth, CDP-diacylglycerol--glycerol-3-phosphate 3-phosphatidyltransferase synthesizes phosphatidylglycerophosphate (PGP). Sixth, phosphatidylglycerophosphatase and protein-tyrosine phosphatase dephosphorylates PGP to form phosphatidylglycerol (PG). Last, cardiolipin synthase catalyzes the synthesis of cardiolipin by transferring a phosphatidyl group from a second CDP-diacylglycerol to PG. It requires a divalent metal cation cofactor.

## Reactions
1. NADH + Dihydroxyacetone phosphate + Hydrogen Ion => NAD + Glycerol 3-phosphate; catalyst: Glycerol-3-phosphate dehydrogenase [NAD(+)], cytoplasmic (GPD1)
2. Palmitoleyl-CoA + Glycerol 3-phosphate => Coenzyme A + LPA(16:1(9Z)/0:0); catalyst: Glycerol-3-phosphate acyltransferase 1, mitochondrial (GPAM)
3. Stearoyl-CoA + LPA(16:1(9Z)/0:0) => Coenzyme A + PA(16:1(9Z)/18:0); catalyst: 1-acyl-sn-glycerol-3-phosphate acyltransferase epsilon (AGPAT5)
4. PA(16:1(9Z)/18:0) + Cytidine triphosphate => Pyrophosphate + CDP-DG(16:1(9Z)/18:0); catalyst: Phosphatidate cytidylyltransferase 2 (CDS2); EC 2.7.7.41
5. CDP-DG(16:1(9Z)/18:0) + Glycerol 3-phosphate => PGP(16:1(9Z)/18:0) + Cytidine monophosphate; catalyst: CDP-diacylglycerol--glycerol-3-phosphate 3-phosphatidyltransferase, mitochondrial (PGS1); EC 2.7.8.5
6. PGP(16:1(9Z)/18:0) + Water => PG(16:1(9Z)/18:0) + Phosphate; catalyst: Phosphatidylglycerophosphatase and protein-tyrosine phosphatase 1 (PTPMT1)
7. PG(16:1(9Z)/18:0) + CDP-DG(18:1(9Z)/16:1(9Z)) => Cytidine monophosphate + CL(16:1(9Z)/18:0/18:1(9Z)/16:1(9Z)); catalyst: Cardiolipin synthase (CRLS1)

## Linked pathways
Glycolysis via Dihydroxyacetone phosphate

## Proteins
Phosphatidate cytidylyltransferase 2 (CDS2, O95674); Cardiolipin synthase (CRLS1, Q9UJA2); CDP-diacylglycerol--glycerol-3-phosphate 3-phosphatidyltransferase, mitochondrial (PGS1, Q32NB8); Glycerol-3-phosphate acyltransferase 1, mitochondrial (GPAM, Q9HCL2); Glycerol-3-phosphate dehydrogenase [NAD(+)], cytoplasmic (GPD1, P21695); Phosphatidylglycerophosphatase and protein-tyrosine phosphatase 1 (PTPMT1, Q8WUK0); 1-acyl-sn-glycerol-3-phosphate acyltransferase epsilon (AGPAT5, Q9NUQ2)

## Metabolites
CDP-DG(16:1(9Z)/18:0); CDP-DG(18:1(9Z)/16:1(9Z)); CL(16:1(9Z)/18:0/18:1(9Z)/16:1(9Z)); Coenzyme A; Cytidine monophosphate; Cytidine triphosphate; Dihydroxyacetone phosphate; Glycerol 3-phosphate; Hydrogen Ion; LPA(16:1(9Z)/0:0); NAD; NADH; PA(16:1(9Z)/18:0); PG(16:1(9Z)/18:0); PGP(16:1(9Z)/18:0); Palmitoleyl-CoA; Phosphate; Pyrophosphate; Stearoyl-CoA; Water

## References
PMID 16678169, PMID 21173190, PMID 22409430, PMID 18238778, PMID 16460752, PMID 24549054, PMID 7772607, PMID 14702039, PMID 17974005